Path2Models BMID000000141699: Galactose metabolism
Organism: Nocardia farcinica (strain IFM 10152)
13 reactions and 12 genes.
The model assigns no subsystems; reactions are grouped by the KEGG pathway of their KEGG reaction, so a group may be only a fragment of its pathway. Arrows are two-way because the pipeline did not curate directions.

reaction | equation | compartment | EC | gene rule | PMID
MNXR34277_i: alpha-D-Glucose 1-phosphate 1,6-phosphomutase | alpha-D-glucose 6-phosphate(2-) <=> alpha-D-glucose 1-phosphate(2-) | intracellular | 5.4.2.10, 5.4.2.2, 5.4.2.5, 5.4.2.6, 5.4.2.8 | pgm | -
MNXR37123_i: UTP:alpha-D-glucose-1-phosphate uridylyltransferase | H(+) + diphosphate(3-) + UDP-D-glucose(2-) <=> H(+) + UTP (3-) + alpha-D-glucose 1-phosphate(2-) | intracellular | 2.7.7.9 | NFA_RS08955 or NFA_RS24565 | -
MNXR56013_i: UDP-glucose:alpha-D-galactose-1-phosphate uridylyltransferase | alpha-D-galactose 1-phosphate(2-) + UDP-D-glucose(2-) <=> alpha-D-glucose 1-phosphate(2-) + UDP-alpha-D-galactose | intracellular | 2.7.7.12 | galT | -
MNXR55998_i: UDP-glucose 4-epimerase | UDP-D-glucose(2-) <=> UDP-alpha-D-galactose | intracellular | 5.1.3.2 | galE or NFA_RS25665 | -
MNXR55540_i: UTP:alpha-D-galactose-1-phosphate uridylyltransferase | H(+) + diphosphate(3-) + UDP-alpha-D-galactose <=> H(+) + UTP (3-) + alpha-D-galactose 1-phosphate(2-) | intracellular | 2.7.7.10 | galT | -
MNXR32659_i: ATP:D-galactose 1-phosphotransferase | H(+) + alpha-D-galactose 1-phosphate(2-) + ADP <=> ATP + D-galactopyranose | intracellular | 2.7.1.6 | galK | -
MNXR59464_i: UTP:D-Tagatose 6-phosphate 1-phosphotransferase | 2 H(+) + D-tagatose 1,6-bisphosphate + UDP <=> UTP (3-) + D-tagatofuranose 6-phosphate(2-) | intracellular | 2.7.1.11 | NFA_RS21065 | -
MNXR4173_i: ATP:D-tagatose-6-phosphate 1-phosphotransferase | H(+) + D-tagatose 1,6-bisphosphate + ADP <=> ATP + D-tagatofuranose 6-phosphate(2-) | intracellular | 2.7.1.11, 2.7.1.144, 2.7.1.145, 2.7.1.56 | NFA_RS21065 | -
MNXR59463_i: CTP:D-Tagatose 6-phosphate 1-phosphotransferase | 2 H(+) + D-tagatose 1,6-bisphosphate + CDP <=> CTP(3-) + D-tagatofuranose 6-phosphate(2-) | intracellular | 2.7.1.11 | NFA_RS21065 | -
MNXR59465_i: ITP:D-Tagatose 6-phosphate 1-phosphotransferase | 2 H(+) + D-tagatose 1,6-bisphosphate + IDP <=> ITP(3-) + D-tagatofuranose 6-phosphate(2-) | intracellular | 2.7.1.11 | NFA_RS21065 | -
MNXR14890_i: ATP:alpha-D-glucose 6-phosphotransferase | H(+) + alpha-D-glucose 6-phosphate(2-) + ADP <=> ATP + alpha-D-glucose | intracellular | 2.7.1.1, 2.7.1.2 | NFA_RS08630 or NFA_RS25740 or ppgK | -
MNXR14892_i: alpha-D-Glucose 6-phosphate phosphohydrolase | H2O + alpha-D-glucose 6-phosphate(2-) <=> phosphate + alpha-D-glucose | intracellular | 3.1.3.9 | NFA_RS08630 or ppgK or NFA_RS25740 | -
MNXR55928_i: sucrose glucohydrolase | sucrose + H2O <=> beta-D-fructofuranose + D-glucopyranose | intracellular | 3.2.1.10, 3.2.1.20, 3.2.1.26, 3.2.1.48 | NFA_RS06665 | -